One subsystem of Gut microbiome atlas model msp_1193, a genome-scale metabolic model of Dialister pneumosintes (metagenomic species pangenome msp_1193): 8 reactions.
The model file names no subsystems; reactions are grouped by the subsystem or pathway that their identifiers have in BiGG, VMH, KEGG or MetaCyc, so a group may be only a fragment of its pathway.

1. ATP:pantothenate 4'-phosphotransferase, EC 2.7.1.33, 2.7.1.34
   ATP + Pantetheine => ADP + Phosphopantetheine  (cytosol)

2. ATP:pantetheine-4'-phosphate adenylyltransferase, EC 2.7.7.3
   ATP + Phosphopantetheine <=> PPi + Dephospho-CoA  (cytosol)

3. ATP:dephospho-CoA 3'-phosphotransferase, EC 2.7.1.24
   ATP + Dephospho-CoA => ADP + CoA  (cytosol)

4. ATP:pantothenate 4'-phosphotransferase, EC 2.7.1.33
   ATP + N-Pantothenoylcysteine <=> ADP + (R)-4'-Phosphopantothenoyl-L-cysteine  (cytosol)

5. N-[(R)-4'-Phosphopantothenoyl]-L-cysteine carboxy-lyase, EC 4.1.1.36
   H+ + (R)-4'-Phosphopantothenoyl-L-cysteine => CO2 + Phosphopantetheine  (cytosol)

6. CoA:apo-[acyl-carrier-protein] pantetheinephosphotransferase, EC 2.7.8.7
   CoA + apo-ACP => Adenosine 3-5-bisphosphate + ACP  (cytosol)

7. ATP:pantothenate 4'-phosphotransferase, EC 2.7.1.33
   ATP + PAN => ADP + 4-phosphopantothenate  (cytosol)

8. phosphopantothenate-cysteine ligase, EC 6.3.2.5
   CTP + L-Cysteine + 4-phosphopantothenate => PPi + CMP + (R)-4'-Phosphopantothenoyl-L-cysteine  (cytosol)

Subsystem: Pantothenate and CoA biosynthesis